# Cardiolipin Biosynthesis CL(18:2(9Z,12Z)/20:2(11Z,14Z)/18:0/22:6(4Z,7Z,10Z,13Z,16Z,19Z)) (SMP0657880)

Organism: Rattus norvegicus
Category: Metabolite Pathway / Metabolic

## Description
Cardiolipin (CL) is an important component of the inner mitochondrial membrane where it constitutes about 20% of the total lipid composition. It is essential for the optimal function of numerous enzymes that are involved in mitochondrial energy metabolism (Wikipedia). Cardiolipin biosynthesis occurs mainly in the mitochondria, but there also exists an alternative synthesis route for CDP-diacylglycerol that takes place in the endoplasmic reticulum. This second route may supplement this pathway. All membrane-localized enzymes are coloured dark green in the image. First, dihydroxyacetone phosphate (or glycerone phosphate) from glycolysis is used by the cytosolic enzyme glycerol-3-phosphate dehydrogenase [NAD(+)] to synthesize sn-glycerol 3-phosphate. Second, the mitochondrial outer membrane enzyme glycerol-3-phosphate acyltransferase esterifies an acyl-group to the sn-1 position of sn-glycerol 3-phosphate to form 1-acyl-sn-glycerol 3-phosphate (lysophosphatidic acid or LPA). Third, the enzyme 1-acyl-sn-glycerol-3-phosphate acyltransferase converts LPA into phosphatidic acid (PA or 1,2-diacyl-sn-glycerol 3-phosphate) by esterifying an acyl-group to the sn-2 position of the glycerol backbone. PA is then transferred to the inner mitochondrial membrane to continue cardiolipin synthesis. Fourth, magnesium-dependent phosphatidate cytidylyltransferase catalyzes the conversion of PA into CDP-diacylglycerol. Fifth, CDP-diacylglycerol--glycerol-3-phosphate 3-phosphatidyltransferase synthesizes phosphatidylglycerophosphate (PGP). Sixth, phosphatidylglycerophosphatase and protein-tyrosine phosphatase dephosphorylates PGP to form phosphatidylglycerol (PG). Last, cardiolipin synthase catalyzes the synthesis of cardiolipin by transferring a phosphatidyl group from a second CDP-diacylglycerol to PG. It requires a divalent metal cation cofactor.

## References
PMID 15057822, PMID 22673903, PMID 15489334, PMID 15632090